One subsystem of AGORA 1.03 Paraprevotella xylaniphila YIT 11841, a genome-scale metabolic model of Paraprevotella xylaniphila YIT 11841: 10 reactions and 12 genes.

- acetoacetate + ATP + Coenzyme A => Acetoacetyl-CoA + AMP + Diphosphate in the cytosol. Acetoacetyl Coenzyme A:Acetate Coa-Transferase (EC 6.2.1.16), encoded by unknown gene and (g.3278.peg.2105 or g.3278.peg.2581 or g.3278.peg.1397).
- (Z)-but-2-ene-1,2,3-tricarboxylate + Water <=> (2S,3R)-3-hydroxybutane-1,2,3-tricarboxylate in the cytosol. 2-Methylisocitrate Dehydratase (EC 4.2.1.99), encoded by g.3278.peg.816.
- Succinyl-CoA <=> (R)-methylmalonyl-CoA(5-) in the cytosol. Methylmalonyl-CoA mutase, encoded by g.3278.peg.2430 or g.3278.peg.2535.
- (R)-methylmalonyl-CoA(5-) <=> (S)-methylmalonyl-CoA(5-) in the cytosol. methylmalonyl-CoA epimerase (EC 5.1.99.1), encoded by g.3278.peg.3134.
- (S)-methylmalonyl-CoA(5-) + pyruvate <=> Oxaloacetate + Propanoyl-CoA in the cytosol. S 2 Methyl 3 oxopropanoyl CoA pyruvate carboxyltransferase, encoded by g.3278.peg.1441.
- Malonyl-CoA + pyruvate <=> Acetyl-CoA + Oxaloacetate in the cytosol. Malonyl CoA pyruvate carboxytransferase, encoded by g.3278.peg.1441.
- hydrogenphosphate + Propanoyl-CoA => Coenzyme A + Propanoyl phosphate in the cytosol. Phosphate acetyltransferase (EC 2.3.1.222, 2.3.1.8), encoded by g.3278.peg.2286.
- ADP + Propanoyl phosphate <=> ATP + propionate in the cytosol. Propionate kinase (EC 2.7.2.15), encoded by g.3278.peg.2402.
- Coenzyme A + 3-oxopropanoate + Nicotinamide adenine dinucleotide phosphate <=> proton + Malonyl-CoA + Nicotinamide adenine dinucleotide phosphate - reduced in the cytosol. 3-Oxopropanoate:NADP+ oxidoreductase (decarboxylating, CoA-acetylating), encoded by g.3278.peg.1549.
- 2-Oxobutanoate + Coenzyme A => Formate + Propanoyl-CoA in the cytosol. 2-Oxobutanoate formate lyase (EC 2.3.1, 2.3.1.54), encoded by g.3278.peg.2152.

Genes: g.3278.peg.2105, g.3278.peg.2581, g.3278.peg.1397, g.3278.peg.1441, g.3278.peg.816, g.3278.peg.3134, g.3278.peg.2430, g.3278.peg.2535, g.3278.peg.1549, g.3278.peg.2152, g.3278.peg.2402, g.3278.peg.2286

Subsystem: Propanoate metabolism